AGORA2 Klebsiella pneumoniae subsp pneumoniae KPNIH7: Heme synthesis
Organism: Klebsiella pneumoniae subsp pneumoniae KPNIH7
9 reactions and 10 genes.
Reactions are grouped by the subsystem they have in other AGORA2 strains.

1. Ferrochelatase, Cytosol
   Fe2+ + Protoporphyrin => 2 H+ + Protoheme  (cytoplasm)
   Genes: KPNIH7_RS27205

2. Heme O synthase, EC 2.5.1.-
   Farnesyl diphosphate + H2O + Protoheme => Heme O + Diphosphate  (cytoplasm)
   Genes: KPNIH7_RS26875

3. glutamate-1-semialdehyde aminotransferase, EC 5.4.3.8
   L-Glutamate 1-semialdehyde <=> 5-Amino-4-oxopentanoate  (cytoplasm)
   Genes: KPNIH7_RS08075

4. Porphobilinogen Synthase, EC 4.2.1.24
   2 5-Amino-4-oxopentanoate => 2 H2O + H+ + Porphobilinogen  (cytoplasm)
   Genes: KPNIH7_RS26500 or WP_002917672.1

5. Hydroxymethylbilane Synthase, EC 2.5.1.61, 4.3.1.8
   H2O + 4 Porphobilinogen => Hydroxymethylbilane + 4 Ammonium  (cytoplasm)
   Genes: KPNIH7_RS05830

6. Uroporphyrinogen-Iii Synthase, EC 4.2.1.75
   Hydroxymethylbilane => H2O + Uroporphyrinogen III  (cytoplasm)
   Genes: KPNIH7_RS05825 or WP_002883380.1

7. Uroporphyrinogen Decarboxylase (Uroporphyrinogen Iii), EC 4.1.1.37
   4 H+ + Uroporphyrinogen III => 4 CO2 + Coproporphyrinogen III  (cytoplasm)
   Genes: KPNIH7_RS03655

8. Coproporphyrinogen Oxidase (O2 Required), EC 1.3.3.3
   Coproporphyrinogen III + 2 H+ + O2 => 2 CO2 + 2 H2O + Protoporphyrinogen IX  (cytoplasm)
   Genes: KPNIH7_RS07345

9. uroporphyrinogen decarboxylase (uroporphyrinogen I), EC 4.1.1.37
   UroporphyrinogenI + 4 H+ => 4 CO2 + Coproporphyrinogen I  (cytoplasm)
   Genes: KPNIH7_RS03655

Genes: KPNIH7_RS07345, KPNIH7_RS27205, KPNIH7_RS08075, KPNIH7_RS26875, KPNIH7_RS05830, KPNIH7_RS26500, WP_002917672.1, KPNIH7_RS05825, WP_002883380.1, KPNIH7_RS03655